Beta-Glucoside Metabolism in Shigella flexneri 2a str. 2457T
Subsystem of Shigella_flexneri_2a_str._2457T_SEED_model (yw595/SEED), a genome-scale metabolic model of Shigella flexneri 2a str. 2457T. It holds 3 reactions and 3 genes.

1. Arbutin 6-phosphate glucohydrolase (rxn03481), EC 3.2.1.86
   H2O + Arbutin-6P <=> Quinol + beta-D-Glucose 6-phosphate  (cytosol)
   Genes: (peg.2641) or (peg.3465)

2. Salicin 6-phosphate glucohydrolase (rxn03482), EC 3.2.1.86
   H2O + Salicin-6P <=> beta-D-Glucose 6-phosphate + Saligenin  (cytosol)
   Genes: (peg.2641) or (peg.3465)

3. beta-D-Glucoside glucohydrolase (rxn00020), EC 3.2.1.21
   H2O + CELB <=> 2 beta-D-Glucose  (cytosol)
   Genes: peg.2008

Genes: peg.2641, peg.3465, peg.2008